Path2Models BMID000000142774: genome-scale metabolic model of Flexibacter litoralis (strain ATCC 23117 / DSM 6794 / NBRC 15988 / NCIMB 1366 / Sio-4)
Generated automatically from KEGG and MetaCyc with the SuBliMinaL Toolbox for the Path2Models project (PMID 24180668). The file also holds 871 placeholder transport steps without genes, one for each metabolite, which are not listed.

The model has 795 reactions, 1684 metabolites and 455 genes. Metabolites by compartment: intracellular 826, extracellular 825, biomass 33.
The model assigns no subsystems; reactions are grouped by the KEGG pathway of their KEGG reaction, so a group may be only a fragment of its pathway. Arrows are two-way because the pipeline did not curate directions.

Subsystems (reactions, genes):
- Purine metabolism: 74, 49
- Pyrimidine metabolism: 62, 41
- Fatty acid biosynthesis: 44, 17
- Arginine and proline metabolism: 35, 23
- Pyruvate metabolism: 27, 28
- Phenylalanine, tyrosine and tryptophan biosynthesis: 27, 20
- Citrate cycle (TCA cycle): 26, 22
- Carbon fixation pathways in prokaryotes: 26, 40
- Alanine, aspartate and glutamate metabolism: 26, 23
- One carbon pool by folate: 26, 11
- Cysteine and methionine metabolism: 25, 24
- Glycolysis / Gluconeogenesis: 24, 25
- Glycine, serine and threonine metabolism: 24, 29
- Aminoacyl-tRNA biosynthesis: 23, 25
- Folate biosynthesis: 21, 12
- Methane metabolism: 20, 25
- Carbon fixation in photosynthetic organisms: 19, 16
- Amino sugar and nucleotide sugar metabolism: 19, 15
- Valine, leucine and isoleucine degradation: 19, 22
- Carotenoid biosynthesis: 19, 3
- Glyoxylate and dicarboxylate metabolism: 18, 19
- Pantothenate and CoA biosynthesis: 18, 15
- Porphyrin and chlorophyll metabolism: 18, 17
- Butanoate metabolism: 17, 22
- Lipopolysaccharide biosynthesis: 17, 14
- Ubiquinone and other terpenoid-quinone biosynthesis: 16, 13
- Valine, leucine and isoleucine biosynthesis: 16, 8
- Tryptophan metabolism: 15, 14
- Histidine metabolism: 15, 12
- Terpenoid backbone biosynthesis: 14, 12
- Glutathione metabolism: 14, 9
- Peptidoglycan biosynthesis: 14, 10
- Pentose phosphate pathway: 13, 12
- Reactions with no subsystem: 13, 23
- Lysine biosynthesis: 13, 12
- Biotin metabolism: 13, 12
- Fatty acid degradation: 12, 7
- Nicotinate and nicotinamide metabolism: 12, 7
- Fructose and mannose metabolism: 10, 8
- Phenylalanine metabolism: 10, 8
- Propanoate metabolism: 9, 14
- Glycerophospholipid metabolism: 9, 9
- Thiamine metabolism: 9, 8
- Riboflavin metabolism: 9, 5
- Vitamin B6 metabolism: 9, 7
- Fatty acid elongation: 8, 4
- Tyrosine metabolism: 8, 6
- Nitrogen metabolism: 8, 10
- Selenocompound metabolism: 8, 7
- Biosynthesis of unsaturated fatty acids: 7, 10
- Sulfur metabolism: 7, 5
- D-Glutamine and D-glutamate metabolism: 7, 9
- Chlorocyclohexane and chlorobenzene degradation: 7, 2
- Lysine degradation: 6, 8
- Lipoic acid metabolism: 6, 3
- Galactose metabolism: 5, 2
- Synthesis and degradation of ketone bodies: 5, 6
- Cyanoamino acid metabolism: 5, 6
- Streptomycin biosynthesis: 5, 8
- Inositol phosphate metabolism: 4, 2
- Starch and sucrose metabolism: 4, 4
- Benzoate degradation: 4, 5
- Taurine and hypotaurine metabolism: 4, 8
- Styrene degradation: 4, 3
- Polyketide sugar unit biosynthesis: 4, 7
- Glucosinolate biosynthesis: 3, 3
- beta-Alanine metabolism: 3, 4
- Arachidonic acid metabolism: 3, 2
- Aminobenzoate degradation: 3, 4
- Nitrotoluene degradation: 3, 1
- Phenylpropanoid biosynthesis: 3, 1
- Pentose and glucuronate interconversions: 2, 2
- C5-Branched dibasic acid metabolism: 2, 4
- Isoquinoline alkaloid biosynthesis: 2, 2
- Tropane, piperidine and pyridine alkaloid biosynthesis: 2, 2
- Fluorobenzoate degradation: 2, 1
- Phosphonate and phosphinate metabolism: 2, 2
- D-Alanine metabolism: 2, 3
- Toluene degradation: 2, 1
- Ascorbate and aldarate metabolism: 1, 1
- Biosynthesis of siderophore group nonribosomal peptides: 1, 1
- Novobiocin biosynthesis: 1, 2
- Caprolactam degradation: 1, 1
- Chloroalkane and chloroalkene degradation: 1, 1
- Benzoxazinoid biosynthesis: 1, 1
- Biosynthesis of vancomycin group antibiotics: 1, 2
- Glycerolipid metabolism: 1, 3
- Tetracycline biosynthesis: 1, 4
- Aflatoxin biosynthesis: 1, 4
- Linoleic acid metabolism: 1, 2
- Zeatin biosynthesis: 1, 1
- N-Glycan biosynthesis: 1, 3
- Xylene degradation: 1, 1
- Biosynthesis of ansamycins: 1, 2
- Geraniol degradation: 1, 1

Biomass reaction BIOMASS_REACTION: glycine + L-tyrosine zwitterion + L-aspartate(1-) + L-lysinium(1+) + L-threonine zwitterion + L-isoleucine zwitterion + L-leucine zwitterion + L-valine zwitterion + L-argininium(1+) + L-asparagine zwitterion + glutamate(1-) + L-glutamine zwitterion + L-proline + L-histidine zwitterion + L-alanine zwitterion + L-serine + L-cysteine zwitterion + L-methionine zwitterion + L-phenylalanine + L-tryptophan zwitterion + AMP + GMP(3-) + CMP + UMP(2-) + dAMP + dGMP(2-) + dCMP(2-) + dTMP + glycogen + ATP => ADP + phosphate + biomass